A KEGG organism pathway
Organism: Burkholderia thailandensis MSMB59 (Prokaryotes > Bacteria > Betaproteobacteria > Burkholderia)
Genes are placed on KEGG's reference pathway by orthology. The organism may not use every step.
Only part of this genome's gene assignments is listed here.

Genes
* bipB (BTHA_4257): invasin B [K13285]
* BTHA_4256: invasin C [K13286]
* BTHA_4254: invasin D [K13287]
* bopE (BTHA_4250): guanine nucleotide exchange factor SopE [K13741]

This pathway is Bacterial invasion of epithelial cells - Burkholderia thailandensis MSMB59.
KEGG pathway btv05100
Class: Human Diseases > Infectious disease: bacterial
